Pathway: Tryptophan metabolism - Geobacter sp. M18
KEGG pathway geb00380
Organism: Geobacter sp. M18 (Prokaryotes > Bacteria > Thermodesulfobacteriota > Geobacter)
Derived from the reference map by orthology, which does not show that the pathway is active here.
Class: Metabolism > Amino acid metabolism

Reactions
L-Formylkynurenine => L-Kynurenine. L-Formylkynurenine + H2O <=> Formate + L-Kynurenine (R01959, EC 3.5.1.9). Catalysed by arylformamidase: GM18_0535.
3-Hydroxyanthranilate => Cinnavalininate. 2 3-Hydroxyanthranilate + 4 Oxygen <=> Cinnavalininate + 2 Superoxide + 2 Hydrogen peroxide + 2 H+ (R02670, EC 1.11.1.21). Catalysed by catalase-peroxidase: GM18_3943.
Formylanthranilate => Anthranilate. Formylanthranilate + H2O <=> Formate + Anthranilate (R00988, EC 3.5.1.9). Catalysed by arylformamidase: GM18_0535.
2-Oxoadipate => Glutaryl-CoA. 2-Oxoadipate + CoA + NAD+ <=> Glutaryl-CoA + CO2 + NADH + H+ (R01933, EC 1.2.1.-). Catalysed by dihydrolipoyl dehydrogenase: GM18_3645; 2-oxoglutarate dehydrogenase E2 component (dihydrolipoamide succinyltransferase): GM18_3646.
Acetoacetyl-CoA => Acetyl-CoA. 2 Acetyl-CoA <=> CoA + Acetoacetyl-CoA (R00238, EC 2.3.1.9). Catalysed by acetyl-CoA C-acetyltransferase: GM18_1285, GM18_2086, GM18_2694.
5-Hydroxy-N-formylkynurenine => 5-Hydroxykynurenine. 5-Hydroxy-N-formylkynurenine + H2O <=> 5-Hydroxykynurenine + Formate (R04911, EC 3.5.1.9). Catalysed by arylformamidase: GM18_0535.
